1624.699 (emmamglass/ProbioticsAndWomensHealth): Transport
Organism: Ligilactobacillus salivarius
44 reactions.
The model file names no subsystems; reactions are grouped by the subsystem or pathway that their identifiers have in BiGG, VMH, KEGG or MetaCyc, so a group may be only a fragment of its pathway.

reaction | equation | compartment | EC | gene rule | PMID
deoxyuridine transport via diffusion (extracellular to periplasm) | Deoxyuridine [extracellular] <-> Deoxyuridine [cytosol] | several | - | - | -
Folate Transport (Plastidial Membrane) | Folate [extracellular] <-> Folate [cytosol] | several | - | - | -
Trithionate Reductase | Trithionate [extracellular] + Menaquinol 8 [extracellular] <-> Menaquinone 8 [cytosol] + Sulfite [cytosol] + H2S2O3 [cytosol] | several | - | - | -
sulfate transport exchange via proton symport | H+ [extracellular] + Sulfite [extracellular] <-> H+ [cytosol] + Sulfite [cytosol] | several | - | - | -
Tetrathionate Reductase | Tetrathionate [extracellular] + methymenaquinol 7 [extracellular] <-> 2 H2S2O3 [cytosol] + methylmenaquinone 7 [cytosol] | several | - | - | -
Sulfite Reductase (methylmenaquinone) | 3 methymenaquinol 7 [extracellular] + Sulfite [extracellular] <-> 3 methylmenaquinone 7 [cytosol] + 3 H2O [cytosol] + H2S [cytosol] | several | - | - | -
Pyridoxine active transporter | Pyridoxol [extracellular] + H2O [cytosol] + ATP [cytosol] -> ADP [cytosol] + Phosphate [cytosol] + H+ [cytosol] + Pyridoxol [cytosol] | several | - | - | -
Riboflavin permease | Riboflavin [extracellular] <-> Riboflavin [cytosol] | several | - | - | -
Abc-Type Manganese Permease Complex | Mn2+ [extracellular] + H2O [extracellular] + ATP [cytosol] <-> Mn2+ [cytosol] + ADP [cytosol] + Phosphate [cytosol] + H+ [cytosol] | several | 3.6.3.35, 3.A.1.15.-, 7.2.2.c | - | -
Nonpolar-Amino-Acid-Transporting Atpase | L-Tryptophan [extracellular] + H2O [extracellular] + ATP [cytosol] -> L-Tryptophan [cytosol] + ADP [cytosol] + Phosphate [cytosol] + H+ [cytosol] | several | 3.6.3.22 | - | -
Phosphate-Transporting Atpase | H2O [extracellular] + Phosphate [extracellular] + ATP [cytosol] -> ADP [cytosol] + 2 Phosphate [cytosol] + H+ [cytosol] | several | 3.6.3.27, 3.A.1.7.-, 7.3.2.1 | - | -
calcium efflux  via ABC system | Ca2+ [extracellular] + H2O [extracellular] + ATP [cytosol] <-> Ca2+ [cytosol] + ADP [cytosol] + Phosphate [cytosol] + H+ [cytosol] | several | 3.6.3.-, 3.6.3.8, 7.2.2.h | - | -
deoxyadenosine transport via diffusion (extracellular to periplasm) | Deoxyadenosine [extracellular] <-> Deoxyadenosine [cytosol] | several | - | - | -
Rxnbwi-115367.Ce | Co2+ [extracellular] + H2O [extracellular] + ATP [cytosol] <-> ADP [cytosol] + Phosphate [cytosol] + H+ [cytosol] + Co2+ [cytosol] | several | - | - | -
Nicotinamide Transport | Nicotinamide [extracellular] <-> Nicotinamide [cytosol] | several | - | - | -
MAN6P transport in/out via proton symport | D-mannose-6-phosphate [extracellular] + H+ [extracellular] <-> H+ [cytosol] + D-mannose-6-phosphate [cytosol] | several | - | - | -
Mannose-6-phosphate transport via phosphate antiport (periplasm) | 2 Phosphate [extracellular] + D-mannose-6-phosphate [extracellular] <-> 2 Phosphate [cytosol] + D-mannose-6-phosphate [cytosol] | several | - | - | -
Cotransport of L-phenylalanine and H+ | 2 L-Phenylalanine [extracellular] + 2 H+ [extracellular] <-> 2 L-Phenylalanine [cytosol] + 2 H+ [cytosol] | several | - | - | -
sulfate transport via sodium symport | Sulfate [extracellular] + 2 Na+ [extracellular] <-> Sulfate [cytosol] + 2 Na+ [cytosol] | several | - | - | -
Chloride/Proton Antiport | 2 Cl- [extracellular] + H+ [extracellular] <-> H+ [cytosol] + 2 Cl- [cytosol] | several | - | - | -
TRANS-RXN-227.cm | Citrulline [extracellular] <-> Citrulline [cytosol] | several | - | - | -
- | L-Glutamate [extracellular] + L-Proline [extracellular] <-> L-Glutamate [cytosol] + L-Proline [cytosol] | several | - | - | -
Cotransport of L-glutamate and H+ | 2 L-Glutamate [extracellular] + 2 H+ [extracellular] <-> 2 L-Glutamate [cytosol] + 2 H+ [cytosol] | several | - | - | -
Nitrogen exchange, diffusion | N2 [extracellular] <-> N2 [cytosol] | several | - | - | -
Nonpolar-Amino-Acid-Transporting Atpase | L-Valine [extracellular] + H2O [extracellular] + ATP [cytosol] -> ADP [cytosol] + Phosphate [cytosol] + H+ [cytosol] + L-Valine [cytosol] | several | 3.6.3.22 | - | -
Mg2+-Importing Atpase | H2O [extracellular] + ATP [cytosol] + Mg [extracellular] -> ADP [cytosol] + Phosphate [cytosol] + H+ [cytosol] + Mg [cytosol] | several | 3.6.3.2, 7.2.2.m | - | -
nitrite Reductase (Menaquinole-8, periplasm) | H+ [extracellular] + Nitrite [extracellular] + 3 Menaquinol 8 [extracellular] -> 2 H2O [cytosol] + NH3 [cytosol] + 3 Menaquinone 8 [cytosol] | several | - | - | -
Cotransport of L-leucine and H+ | 2 H+ [extracellular] + 2 L-Leucine [extracellular] <-> 2 H+ [cytosol] + 2 L-Leucine [cytosol] | several | - | - | -
Cotransport of L-methionine and H+ | 2 L-Methionine [extracellular] + 2 H+ [extracellular] <-> 2 L-Methionine [cytosol] + 2 H+ [cytosol] | several | - | - | -
Cotransport of L-histidine and H+ | 2 H+ [extracellular] + 2 L-Histidine [extracellular] <-> 2 H+ [cytosol] + 2 L-Histidine [cytosol] | several | - | - | -
Light_rxn_1 | 2 NADPH [cytosol] + O2 [cytosol] + 14 H+ [cytosol] -> 2 H2O [extracellular] + 2 NADP [cytosol] + 12 H+ [extracellular] | several | - | - | -
Biotin ABC transporter | BIOT [extracellular] + H2O [extracellular] + ATP [cytosol] -> ADP [cytosol] + Phosphate [cytosol] + H+ [cytosol] + BIOT [cytosol] | several | - | - | -
Thiamine Transport Via Abc System | Thiamin [extracellular] + H2O [extracellular] + ATP [cytosol] -> ADP [cytosol] + Phosphate [cytosol] + H+ [cytosol] + Thiamin [cytosol] | several | 7.6.2.p | - | -
ATP phosphohydrolase (polar-amino-acid-importing) | H2O [extracellular] + ATP [cytosol] + L-Tyrosine [extracellular] -> ADP [cytosol] + Phosphate [cytosol] + H+ [cytosol] + L-Tyrosine [cytosol] | several | 3.6.3.21 | - | -
sodium independent glutamine/arginine exchange | L-Arginine [extracellular] + L-Glutamine [extracellular] <-> L-Arginine [cytosol] + L-Glutamine [cytosol] | several | - | - | -
Aspartate:Na+ symporter | L-Aspartate [extracellular] + Na+ [extracellular] <-> L-Aspartate [cytosol] + Na+ [cytosol] | several | - | - | -
Trans-Rxnbwi-115362.Ce.Maizeexp.Asn_Asn | L-Asparagine [extracellular] <-> L-Asparagine [cytosol] | several | - | - | -
Cotransport of L-glycine and H+ | 2 Glycine [extracellular] + 2 H+ [extracellular] <-> 2 Glycine [cytosol] + 2 H+ [cytosol] | several | - | - | -
Cotransport of L-serine and H+ | 2 L-Serine [extracellular] + 2 H+ [extracellular] <-> 2 L-Serine [cytosol] + 2 H+ [cytosol] | several | - | - | -
Atp Phosphohydrolase (Polar-Amino-Acid-Importing) | L-Threonine [extracellular] + H2O [extracellular] + ATP [cytosol] -> ADP [cytosol] + Phosphate [cytosol] + H+ [cytosol] + L-Threonine [cytosol] | several | 3.6.3.21 | - | -
Cotransport of L-cysteine and H+ | 2 H+ [extracellular] + 2 L-Cysteine [extracellular] <-> 2 H+ [cytosol] + 2 L-Cysteine [cytosol] | several | - | - | -
Cotransport of L-alanine and H+ | 2 L-Alanine [extracellular] + 2 H+ [extracellular] <-> 2 L-Alanine [cytosol] + 2 H+ [cytosol] | several | - | - | -
Nonpolar-Amino-Acid-Transporting Atpase | L-Isoleucine [extracellular] + H2O [extracellular] + ATP [cytosol] -> ADP [cytosol] + Phosphate [cytosol] + H+ [cytosol] + L-Isoleucine [cytosol] | several | 3.6.3.22 | - | -
L-Lysine Transport Out Via Proton Antiport Reversible | L-Lysine [extracellular] + H+ [extracellular] <-> L-Lysine [cytosol] + H+ [cytosol] | several | - | - | -